v4.1.2 (Halion1/dFBA-Y.lipo): Inositol phosphate metabolism
Organism: Yarrowia lipolytica
51 reactions and 18 genes.

- D-glucose 6-phosphate -> 1D-myo-inositol 1-phosphate in the cytoplasm. myo-inositol-1-phosphate synthase (EC 5.5.1.4), encoded by YALI0B04312g. Reaction included due to orthology and bidirectional BLAST with S. cerevisiae gene, added by getModelFromHomology
- 1D-myo-inositol 1-phosphate + H2O -> myo-inositol + phosphate in the cytoplasm. myo-inositol 1-phosphatase (EC 3.1.3.25), encoded by YALI0D04378g. PMID 10844654. Reaction included due to orthology and bidirectional BLAST with S. cerevisiae gene, added by getModelFromHomology
- ATP + 1-phosphatidyl-1D-myo-inositol -> ADP + H+ + 1-phosphatidyl-1D-myo-inositol 4-phosphate in the nucleus. phosphatidylinositol 4-kinase (EC 2.7.1.67), encoded by YALI0B02376g. Reaction included due to bidirectional BLAST with S. cerevisiae gene, collapsed lipid metabolism
- ATP + 1-phosphatidyl-1D-myo-inositol 4-phosphate -> ADP + H+ + 1-phosphatidyl-1D-myo-inositol 4,5-bisphosphate in the nucleus. phosphatidylinositol-4-phosphate 5-kinase, encoded by YALI0F23573g. Reaction included due to bidirectional BLAST with S. cerevisiae gene, collapsed lipid metabolism
- H2O + 1-phosphatidyl-1D-myo-inositol 4,5-bisphosphate -> 1D-myo-inositol 1,4,5-trisphosphate + H+ + diglyceride in the nucleus. PI 4,5-P2 phospholipase C (EC 3.1.4.11), encoded by YALI0C04180g. PMID 17382260. Reaction included due to bidirectional BLAST with S. cerevisiae gene, collapsed lipid metabolism
- 1D-myo-inositol 1,4,5-trisphosphate + ATP + H+ -> 1D-myo-inositol 1,4,5,6-tetrakisphosphate + ADP in the nucleus. inositol-1,4,5-triphosphate 6-kinase, nucleus (EC 2.7.1.151), encoded by YALI0B11286g. PMID 11956213. Reaction included due to orthology with S. cerevisiae gene, added by getModelFromHomology
- 1D-myo-inositol 1,4,5,6-tetrakisphosphate + ATP + H+ -> ADP + myo-inositol 1,3,4,5,6-pentakisphosphate in the nucleus. inositol-1,4,5,6- tetrakisphosphate 3-kinase, nucleus (EC 2.7.1.151), encoded by YALI0B11286g. PMID 11956213. Reaction included due to orthology with S. cerevisiae gene, added by getModelFromHomology
- ATP + H+ + myo-inositol 1,3,4,5,6-pentakisphosphate -> ADP + myo-inositol hexakisphosphate in the nucleus. inositol-1,3,4,5,6-pentakisphosphate 2-kinase (EC 2.7.1.158), encoded by YALI0E07161g. PMID 10960485. Reaction curated in iYali4.0
- 1D-myo-inositol 1,4,5-trisphosphate + ATP + H+ -> 1D-myo-inositol 1,3,4,5-tetrakisphosphate + ADP in the nucleus. inositol-1,4,5-trisphosphate 3-kinase, nucleus (EC 2.7.1.151), encoded by YALI0B11286g. PMID 11956213. Reaction included due to orthology with S. cerevisiae gene, added by getModelFromHomology
- 1D-myo-inositol 1,3,4,5-tetrakisphosphate + ATP + H+ -> ADP + myo-inositol 1,3,4,5,6-pentakisphosphate in the nucleus. inositol-1,3,4,5-triphosphate 6-kinase, nucleus (EC 2.7.1.151), encoded by YALI0B11286g. PMID 11956213. Reaction included due to orthology with S. cerevisiae gene, added by getModelFromHomology
- ATP + 1-phosphatidyl-1D-myo-inositol -> H+ + ADP + 1-phosphatidyl-1D-myo-inositol 3-phosphate in the vacuolar membrane. phosphatidylinositol 3-kinase (EC 2.7.1.137), encoded by YALI0F09559g or YALI0E33774g. Reaction included due to bidirectional BLAST with S. cerevisiae gene, collapsed lipid metabolism
- ATP + 1-phosphatidyl-1D-myo-inositol 3-phosphate -> H+ + ADP + 1-phosphatidyl-1D-myo-inositol 3,5-bisphosphate in the vacuolar membrane. 1-phosphatidylinositol-3-phosphate 5-kinase (EC 2.7.1.150), encoded by YALI0E29161g. Reaction included due to bidirectional BLAST with S. cerevisiae gene, collapsed lipid metabolism
- dihydroxyacetone phosphate <-> glyceraldehyde 3-phosphate in the cytoplasm. triose-phosphate isomerase (EC 5.3.1.1), encoded by YALI0F05214g. PMID 6759603. Reaction included due to orthology and bidirectional BLAST with S. cerevisiae gene, added by getModelFromHomology
- ATP + 1-phosphatidyl-1D-myo-inositol -> H+ + ADP + 1-phosphatidyl-1D-myo-inositol 4-phosphate in the vacuolar membrane. phosphatidylinositol 4-kinase (EC 2.7.1.67), encoded by YALI0A02453g. Reaction included due to bidirectional BLAST with S. cerevisiae gene, collapsed lipid metabolism
- H2O + 1-phosphatidyl-1D-myo-inositol 4,5-bisphosphate -> H+ + 1D-myo-inositol 1,4,5-trisphosphate + diglyceride in the cytoplasm. PI 4,5-P2 phospholipase C (EC 3.1.4.11), encoded by YALI0C04180g. PMID 17382260. Reaction included due to bidirectional BLAST with S. cerevisiae gene, collapsed lipid metabolism
- H2O + 1-phosphatidyl-1D-myo-inositol 3-phosphate -> phosphate + 1-phosphatidyl-1D-myo-inositol in the endoplasmic reticulum membrane. PI 3-P phosphatase (EC 3.1.3.-), encoded by YALI0D05995g. PMID 22345606. Reaction included due to bidirectional BLAST with S. cerevisiae gene, collapsed lipid metabolism
- H2O + 1-phosphatidyl-1D-myo-inositol 3-phosphate -> phosphate + 1-phosphatidyl-1D-myo-inositol in the Golgi membrane. PI 3-P phosphatase (EC 3.1.3.-), encoded by YALI0D05995g. PMID 22345606. Reaction included due to bidirectional BLAST with S. cerevisiae gene, collapsed lipid metabolism
- mannosylinositol phosphorylceramide A (C24) [Golgi] + 1-phosphatidyl-1D-myo-inositol [Golgi membrane] -> inositol phosphomannosylinositol phosphoceramide A (C24) [Golgi] + diglyceride [Golgi membrane]. inositolphosphotransferase (EC 4.6.1.13), encoded by YALI0E16434g. Reaction included due to bidirectional BLAST with S. cerevisiae gene, collapsed lipid metabolism
- mannosylinositol phosphorylceramide A (C26) [Golgi] + 1-phosphatidyl-1D-myo-inositol [Golgi membrane] -> inositol phosphomannosylinositol phosphoceramide A (C26) [Golgi] + diglyceride [Golgi membrane]. inositolphosphotransferase (EC 4.6.1.13), encoded by YALI0E16434g. Reaction included due to bidirectional BLAST with S. cerevisiae gene, collapsed lipid metabolism
- mannosylinositol phosphorylceramide B' (C24) [Golgi] + 1-phosphatidyl-1D-myo-inositol [Golgi membrane] -> inositol phosphomannosylinositol phosphoceramide B' (C24) [Golgi] + diglyceride [Golgi membrane]. inositolphosphotransferase (EC 4.6.1.13), encoded by YALI0E16434g. Reaction included due to bidirectional BLAST with S. cerevisiae gene, collapsed lipid metabolism
- mannosylinositol phosphorylceramide B' (C26) [Golgi] + 1-phosphatidyl-1D-myo-inositol [Golgi membrane] -> inositol phosphomannosylinositol phosphoceramide B' (C26) [Golgi] + diglyceride [Golgi membrane]. inositolphosphotransferase (EC 4.6.1.13), encoded by YALI0E16434g. Reaction included due to bidirectional BLAST with S. cerevisiae gene, collapsed lipid metabolism
- mannosylinositol phosphorylceramide B (C24) [Golgi] + 1-phosphatidyl-1D-myo-inositol [Golgi membrane] -> inositol phosphomannosylinositol phosphoceramide B (C24) [Golgi] + diglyceride [Golgi membrane]. inositolphosphotransferase (EC 4.6.1.13), encoded by YALI0E16434g. Reaction included due to bidirectional BLAST with S. cerevisiae gene, collapsed lipid metabolism
- mannosylinositol phosphorylceramide B (C26) [Golgi] + 1-phosphatidyl-1D-myo-inositol [Golgi membrane] -> inositol phosphomannosylinositol phosphoceramide B (C26) [Golgi] + diglyceride [Golgi membrane]. inositolphosphotransferase (EC 4.6.1.13), encoded by YALI0E16434g. Reaction included due to bidirectional BLAST with S. cerevisiae gene, collapsed lipid metabolism
- mannosylinositol phosphorylceramide C (C24) [Golgi] + 1-phosphatidyl-1D-myo-inositol [Golgi membrane] -> inositol phosphomannosylinositol phosphoceramide C (C24) [Golgi] + diglyceride [Golgi membrane]. inositolphosphotransferase (EC 4.6.1.13), encoded by YALI0E16434g. Reaction included due to bidirectional BLAST with S. cerevisiae gene, collapsed lipid metabolism
- mannosylinositol phosphorylceramide C (C26) [Golgi] + 1-phosphatidyl-1D-myo-inositol [Golgi membrane] -> inositol phosphomannosylinositol phosphoceramide C (C26) [Golgi] + diglyceride [Golgi membrane]. inositolphosphotransferase (EC 4.6.1.13), encoded by YALI0E16434g. Reaction included due to bidirectional BLAST with S. cerevisiae gene, collapsed lipid metabolism
- mannosylinositol phosphorylceramide D (C24) [Golgi] + 1-phosphatidyl-1D-myo-inositol [Golgi membrane] -> inositol phosphomannosylinositol phosphoceramide D (C24) [Golgi] + diglyceride [Golgi membrane]. inositolphosphotransferase (EC 4.6.1.13), encoded by YALI0E16434g. Reaction included due to bidirectional BLAST with S. cerevisiae gene, collapsed lipid metabolism
- mannosylinositol phosphorylceramide D (C26) [Golgi] + 1-phosphatidyl-1D-myo-inositol [Golgi membrane] -> inositol phosphomannosylinositol phosphoceramide D (C26) [Golgi] + diglyceride [Golgi membrane]. inositolphosphotransferase (EC 4.6.1.13), encoded by YALI0E16434g. Reaction included due to bidirectional BLAST with S. cerevisiae gene, collapsed lipid metabolism
- ceramide-2'-(C24) [Golgi] + 1-phosphatidyl-1D-myo-inositol [Golgi membrane] -> diglyceride [Golgi membrane] + inositol-P-ceramide B'-(C24) [Golgi]. IPC synthase (EC 4.6.1.13), encoded by YALI0E16434g. Reaction included due to bidirectional BLAST with S. cerevisiae gene, collapsed lipid metabolism
- ceramide-2'-(C26) [Golgi] + 1-phosphatidyl-1D-myo-inositol [Golgi membrane] -> diglyceride [Golgi membrane] + inositol-P-ceramide B'-(C26) [Golgi]. IPC synthase (EC 4.6.1.13), encoded by YALI0E16434g. Reaction included due to bidirectional BLAST with S. cerevisiae gene, collapsed lipid metabolism
- ceramide-3-(C24) [Golgi] + 1-phosphatidyl-1D-myo-inositol [Golgi membrane] -> diglyceride [Golgi membrane] + inositol-P-ceramide C-(C24) [Golgi]. IPC synthase (EC 4.6.1.13), encoded by YALI0E16434g. Reaction included due to bidirectional BLAST with S. cerevisiae gene, collapsed lipid metabolism
- ceramide-3-(C26) [Golgi] + 1-phosphatidyl-1D-myo-inositol [Golgi membrane] -> diglyceride [Golgi membrane] + inositol-P-ceramide C-(C26) [Golgi]. IPC synthase (EC 4.6.1.13), encoded by YALI0E16434g. Reaction included due to bidirectional BLAST with S. cerevisiae gene, collapsed lipid metabolism
- ceramide-1-(C24) [Golgi] + 1-phosphatidyl-1D-myo-inositol [Golgi membrane] -> diglyceride [Golgi membrane] + inositol-P-ceramide A-(C24) [Golgi]. IPC synthase (EC 4.6.1.13), encoded by YALI0E16434g. Reaction included due to bidirectional BLAST with S. cerevisiae gene, collapsed lipid metabolism
- ceramide-1-(C26) [Golgi] + 1-phosphatidyl-1D-myo-inositol [Golgi membrane] -> diglyceride [Golgi membrane] + inositol-P-ceramide A-(C26) [Golgi]. IPC synthase (EC 4.6.1.13), encoded by YALI0E16434g. Reaction included due to bidirectional BLAST with S. cerevisiae gene, collapsed lipid metabolism
- ceramide-2-(C24) [Golgi] + 1-phosphatidyl-1D-myo-inositol [Golgi membrane] -> diglyceride [Golgi membrane] + inositol-P-ceramide B-(C24) [Golgi]. IPC synthase (EC 4.6.1.13), encoded by YALI0E16434g. Reaction included due to bidirectional BLAST with S. cerevisiae gene, collapsed lipid metabolism
- ceramide-2-(C26) [Golgi] + 1-phosphatidyl-1D-myo-inositol [Golgi membrane] -> diglyceride [Golgi membrane] + inositol-P-ceramide B-(C26) [Golgi]. IPC synthase (EC 4.6.1.13), encoded by YALI0E16434g. Reaction included due to bidirectional BLAST with S. cerevisiae gene, collapsed lipid metabolism
- ceramide-4-(C24) [Golgi] + 1-phosphatidyl-1D-myo-inositol [Golgi membrane] -> diglyceride [Golgi membrane] + inositol-P-ceramide D-(C24) [Golgi]. IPC synthase (EC 4.6.1.13), encoded by YALI0E16434g. Reaction included due to bidirectional BLAST with S. cerevisiae gene, collapsed lipid metabolism
- ceramide-4-(C26) [Golgi] + 1-phosphatidyl-1D-myo-inositol [Golgi membrane] -> diglyceride [Golgi membrane] + inositol-P-ceramide D-(C26) [Golgi]. IPC synthase (EC 4.6.1.13), encoded by YALI0E16434g. Reaction included due to bidirectional BLAST with S. cerevisiae gene, collapsed lipid metabolism
- ATP + 1-phosphatidyl-1D-myo-inositol -> H+ + ADP + 1-phosphatidyl-1D-myo-inositol 4-phosphate in the Golgi membrane. phosphatidylinositol 4-kinase (EC 2.7.1.67), encoded by YALI0E15180g and YALI0B02376g. Reaction included due to bidirectional BLAST with S. cerevisiae gene, collapsed lipid metabolism
- H2O + 1-phosphatidyl-1D-myo-inositol 4-phosphate -> phosphate + 1-phosphatidyl-1D-myo-inositol in the Golgi membrane. PI 4-P phosphatase (EC 3.1.3.-), encoded by YALI0D05995g. PMID 22345606. Reaction included due to bidirectional BLAST with S. cerevisiae gene, collapsed lipid metabolism
- H2O + 1-phosphatidyl-1D-myo-inositol 3,5-bisphosphate -> phosphate + 1-phosphatidyl-1D-myo-inositol 3-phosphate in the cell envelope. PI 3,5-P2 phosphatase (EC 3.1.3.-, 3.1.3.36), encoded by YALI0D06413g. PMID 22345606. Reaction included due to bidirectional BLAST with S. cerevisiae gene, collapsed lipid metabolism
- H2O + 1-phosphatidyl-1D-myo-inositol 3-phosphate -> phosphate + 1-phosphatidyl-1D-myo-inositol in the cell envelope. PI 3-P phosphatase (EC 3.1.3.-, 3.1.3.36), encoded by YALI0D06413g. PMID 22345606. Reaction included due to bidirectional BLAST with S. cerevisiae gene, collapsed lipid metabolism
- ATP + 1-phosphatidyl-1D-myo-inositol -> H+ + ADP + 1-phosphatidyl-1D-myo-inositol 4-phosphate in the cell envelope. phosphatidylinositol 4-kinase (EC 2.7.1.67), encoded by YALI0E28153g or YALI0A02453g. Reaction included due to bidirectional BLAST with S. cerevisiae gene, collapsed lipid metabolism
- ATP + 1-phosphatidyl-1D-myo-inositol 4-phosphate -> H+ + ADP + 1-phosphatidyl-1D-myo-inositol 4,5-bisphosphate in the cell envelope. phosphatidylinositol-4-phosphate 5-kinase, encoded by YALI0F23573g. Reaction included due to bidirectional BLAST with S. cerevisiae gene, collapsed lipid metabolism
- H2O + 1-phosphatidyl-1D-myo-inositol 4,5-bisphosphate -> phosphate + 1-phosphatidyl-1D-myo-inositol 4-phosphate in the cell envelope. PI 4,5-P2 phosphatase (EC 3.1.3.-, 3.1.3.36), encoded by YALI0D06413g. PMID 22345606. Reaction included due to bidirectional BLAST with S. cerevisiae gene, collapsed lipid metabolism
- H2O + 1-phosphatidyl-1D-myo-inositol 4-phosphate -> phosphate + 1-phosphatidyl-1D-myo-inositol in the cell envelope. PI 4-P phosphatase (EC 3.1.3.-, 3.1.3.36), encoded by YALI0D06413g. PMID 22345606. Reaction included due to bidirectional BLAST with S. cerevisiae gene, collapsed lipid metabolism
- H2O + 1-phosphatidyl-1D-myo-inositol 3,5-bisphosphate -> phosphate + 1-phosphatidyl-1D-myo-inositol 3-phosphate in the cytoplasm. PI 3,5-P2 phosphatase (EC 3.1.3.-, 3.1.3.36), encoded by YALI0D06413g. PMID 22345606. Reaction included due to bidirectional BLAST with S. cerevisiae gene, collapsed lipid metabolism
- H2O + 1-phosphatidyl-1D-myo-inositol 3-phosphate -> phosphate + 1-phosphatidyl-1D-myo-inositol in the cytoplasm. PI 3-P phosphatase (EC 3.1.3.-, 3.1.3.36, 3.1.3.64), encoded by YALI0D06413g. PMID 22345606. Reaction included due to bidirectional BLAST with S. cerevisiae gene, collapsed lipid metabolism
- H2O + 1-phosphatidyl-1D-myo-inositol 4,5-bisphosphate -> phosphate + 1-phosphatidyl-1D-myo-inositol 4-phosphate in the cytoplasm. PI 4,5-P2 phosphatase (EC 3.1.3.-, 3.1.3.36), encoded by YALI0D06413g. PMID 22345606. Reaction included due to bidirectional BLAST with S. cerevisiae gene, collapsed lipid metabolism
- H2O + 1-phosphatidyl-1D-myo-inositol 4-phosphate -> phosphate + 1-phosphatidyl-1D-myo-inositol in the cytoplasm. PI 4-P phosphatase (EC 3.1.3.-, 3.1.3.36), encoded by YALI0D06413g. PMID 22345606. Reaction included due to bidirectional BLAST with S. cerevisiae gene, collapsed lipid metabolism
- H2O + 1-phosphatidyl-1D-myo-inositol 4,5-bisphosphate -> phosphate + 1-phosphatidyl-1D-myo-inositol 4-phosphate in the endoplasmic reticulum membrane. PI 4,5-P2 phosphatase (EC 3.1.3.36), encoded by YALI0F12177g. PMID 22345606. Reaction included due to bidirectional BLAST with S. cerevisiae gene, collapsed lipid metabolism
- H2O + 1-phosphatidyl-1D-myo-inositol 4-phosphate -> phosphate + 1-phosphatidyl-1D-myo-inositol in the endoplasmic reticulum membrane. PI 4-P phosphatase (EC 3.1.3.-), encoded by YALI0D05995g. PMID 22345606. Reaction included due to bidirectional BLAST with S. cerevisiae gene, collapsed lipid metabolism